BC07_57 (blhansen/GEM_method_review): Cholesterol metabolism
Organism: an organism or community that the file does not name
14 reactions and 10 genes.
The model file names no subsystems; reactions are grouped by the subsystem or pathway that their identifiers have in BiGG, VMH, KEGG or MetaCyc, so a group may be only a fragment of its pathway.

1. 24-dehydrocholesterol reductase [Precursor]
   FADH2(2-) + zymosterol => FAD + 5alpha-cholest-8-en-3beta-ol  (endoplasmic reticulum)
   Genes: HGNC:2859

2. 3-beta-hydroxysteroid-delta(8),delta(7)-isomerase, EC 5.3.3.5
   5alpha-cholest-8-en-3beta-ol => 5alpha-cholest-7-en-3beta-ol  (endoplasmic reticulum)
   Genes: HGNC:3133

3. Lathosterol oxidase, EC 1.14.21.6
   H+ + 5alpha-cholest-7-en-3beta-ol + NADPH(4-) + dioxygen => cholesta-5,7-dien-3beta-ol + 2 H2O + NADP(3-)  (endoplasmic reticulum)
   Genes: HGNC:10547 or HGNC:2651

4. 7-dehydrocholesterol reductase, EC 1.3.1.21
   cholesta-5,7-dien-3beta-ol + H+ + NADPH(4-) => cholesterol + NADP(3-)  (endoplasmic reticulum)
   Genes: HGNC:2860

5. C-3 sterol dehydrogenase (4-methylzymosterol)
   4beta-methylzymosterol-4alpha-carboxylic acid + NADP(3-) => 3-dehydro-4-methylzymosterol + CO2 + H+ + NADPH(4-)  (endoplasmic reticulum)
   Genes: HGNC:13398

6. C-4 sterol methyl oxidase (4,4-dimethylzymosterol)
   14-demethyllanosterol + 3 H+ + 3 NADPH(4-) + 3 dioxygen => 4beta-methylzymosterol-4alpha-carboxylic acid + 4 H2O + 3 NADP(3-)  (endoplasmic reticulum)
   Genes: HGNC:10545

7. C-3 sterol dehydrogenase (4-methylzymosterol), EC 5.3.3.1
   4beta-methylzymosterol-4alpha-carboxylic acid + NAD(1-) => 3-dehydro-4-methylzymosterol + CO2 + H+ + NADH(2-)  (endoplasmic reticulum)
   Genes: HGNC:13398

8. delta24-sterol reductase Biosynthesis of steroids EC:1.3.1.72
   H+ + NADPH(4-) + zymosterol <=> NADP(3-) + 5alpha-cholest-8-en-3beta-ol  (endoplasmic reticulum)
   Genes: HGNC:2859

9. Squalene epoxidase, endoplasmic reticular (NADP), EC 1.14.13.132, 1.14.14.17, 1.14.99.7
   H+ + NADPH(4-) + dioxygen + squalene => (S)-2,3-epoxysqualene + H2O + NADP(3-)  (endoplasmic reticulum)
   Genes: HGNC:11279

10. Squalene synthase, EC 2.5.1.21
   2 2-trans,6-trans-farnesyl diphosphate(3-) + H+ + NADPH(4-) => NADP(3-) + 2 diphosphate(3-) + squalene  (endoplasmic reticulum)
   Genes: HGNC:3629

11. dimethylallyltranstransferase, EC 2.5.1.1
   prenyl diphosphate(3-) + isopentenyl diphosphate(3-) => geranyl diphosphate(3-) + diphosphate(3-)  (peroxisome)
   Genes: HGNC:3631

12. geranyltranstransferase, EC 2.5.1.10
   geranyl diphosphate(3-) + isopentenyl diphosphate(3-) => 2-trans,6-trans-farnesyl diphosphate(3-) + diphosphate(3-)  (peroxisome)
   Genes: HGNC:3631

13. 3-beta-hydroxysteroid-delta(8),delta(7)-isomerase, EC 5.3.3.5
   zymosterol => 5alpha-cholesta-7,24-dien-3beta-ol  (endoplasmic reticulum)
   Genes: HGNC:3133

14. 24-dehydrocholesterol reductase [Precursor]
   5alpha-cholesta-7,24-dien-3beta-ol + FADH2(2-) => FAD + 5alpha-cholest-7-en-3beta-ol  (endoplasmic reticulum)
   Genes: HGNC:2651 or HGNC:2859